Folate metabolism in Actinomyces turicensis ACS 279 V Col4
Subsystem of AGORA2 Actinomyces turicensis ACS 279 V Col4, a genome-scale metabolic model of Actinomyces turicensis ACS 279 V Col4, version 2.01. It holds 24 reactions and 17 genes.

1. Meso-diaminopimelate D-dehydrogenase, EC 1.4.1.16
   meso-2,6-Diaminoheptanedioate + Water + Nicotinamide adenine dinucleotide phosphate <=> proton + L-2-Amino-6-oxopimelate + Nicotinamide adenine dinucleotide phosphate - reduced + Ammonium  (cytosol)
   Genes: 883077.3.1571.peg

2. dihydroneopterin aldolase, EC 4.1.2.25
   Dihydroneopterin => 2-Amino-4-hydroxy-6-hydroxymethyl-7,8-dihydropteridine + glycolaldehyde  (cytosol)
   Genes: 883077.3.567_7.peg

3. dihydropteroate synthase, EC 2.5.1.15
   2-Amino-4-hydroxy-6-hydroxymethyl-7,8-dihydropteridine + 4-Aminobenzoate => Dihydropteroate + Water  (cytosol)
   Genes: g.28017.CDS.120

4. dihydrofolate synthase, EC 6.3.2.12
   ATP + Dihydropteroate + L-glutamate => ADP + 7,8-Dihydrofolate + proton + hydrogenphosphate  (cytosol)
   Genes: 883077.3.1402_11_19.peg

5. dihydrofolate reductase, EC 1.5.1.3
   7,8-Dihydrofolate + Nicotinamide adenine dinucleotide phosphate <=> Folate + Nicotinamide adenine dinucleotide phosphate - reduced  (cytosol)
   Genes: g.28017.CDS.1675

6. Dihydrofolate Reductase, EC 1.5.1.3
   7,8-Dihydrofolate + proton + Nicotinamide adenine dinucleotide phosphate - reduced <=> Nicotinamide adenine dinucleotide phosphate + 5,6,7,8-Tetrahydrofolate  (cytosol)
   Genes: 883077.3.1641_12.peg

7. Folylpolyglutamate Synthetase, EC 6.3.2.17
   ATP + 4 L-glutamate + 5,6,7,8-Tetrahydrofolate => pentaglutamyl folate (THF) + ADP + 3 Water + proton + hydrogenphosphate  (cytosol)
   Genes: 883077.3.peg.1402

8. TetrahydrofolateL-glutamate gamma-ligase (ADP-forming), EC 6.3.2.17
   ATP + L-glutamate + 5,6,7,8-Tetrahydrofolate => ADP + proton + hydrogenphosphate + Tetrahydrofolyl-[Glu](2)  (cytosol)
   Genes: 883077.3.1402_11_19.peg

9. Glutamate formiminotransferase (EC 2.1.2.5) @ Glutamate formyltransferase
   5-Formiminotetrahydrofolate + L-glutamate <=> N-Formimidoyl-L-glutamate + proton + 5,6,7,8-Tetrahydrofolate  (cytosol)
   Genes: g.28017.CDS.68

10. 2-amino-4-hydroxy-6-hydroxymethyldihydropteridine diphosphokinase, EC 2.7.6.3
   2-Amino-4-hydroxy-6-hydroxymethyl-7,8-dihydropteridine + ATP => 2-Amino-4-hydroxy-6-hydroxymethyl-7,8-dihydropteridine diphosphate + AMP + proton  (cytosol)
   Genes: 883077.3.567_7.peg

11. dihydropteroate synthase, EC 2.5.1.15
   2-Amino-4-hydroxy-6-hydroxymethyl-7,8-dihydropteridine diphosphate + 4-Aminobenzoate => Dihydropteroate + Diphosphate  (cytosol)
   Genes: 883077.3.566.peg

12. dihydroneopterin aldolase, EC 4.1.2.25
   Dihydroneopterin => 6-hydroxymethyl dihydropterin + glycolaldehyde  (cytosol)
   Genes: 883077.3.peg.567

13. 6-hydroxymethyl-dihydropterin pyrophosphokinase, EC 2.7.6.3
   6-hydroxymethyl dihydropterin + ATP => 6-hydroxymethyl-dihydropterin pyrophosphate + AMP + proton  (cytosol)
   Genes: 883077.3.peg.567

14. dihydropteroate synthase, EC 2.5.1.15
   4-Aminobenzoate + 6-hydroxymethyl-dihydropterin pyrophosphate => Dihydropteroate + Diphosphate  (cytosol)
   Genes: 883077.3.peg.566

15. 5-Formethyltetrahydrofolate Cyclo-Ligase, EC 6.3.3.2
   5-formyltetrahydrofolate(2-) + ATP => ADP + 5,10-Methenyltetrahydrofolate + hydrogenphosphate  (cytosol)
   Genes: g.28017.CDS.507

16. Methenyltetrahydrofolate Cyclohydrolase, EC 3.5.4.9
   Water + 5,10-Methenyltetrahydrofolate <=> 10-Formyltetrahydrofolate + proton  (cytosol)
   Genes: g.28017.CDS.1141 and g.28017.CDS.1141

17. Folylpolyglutamate Synthetase (10Fthf), EC 6.3.2.17
   10-Formyltetrahydrofolate + ATP + 4 L-glutamate => 10-formyltetrahydrofolate-[Glu](5) + ADP + 3 Water + proton + hydrogenphosphate  (cytosol)
   Genes: g.28017.CDS.1400 and g.28017.CDS.1400

18. formyltetrahydrofolate deformylase, EC 3.5.1.10
   10-Formyltetrahydrofolate + Water => Formate + proton + 5,6,7,8-Tetrahydrofolate  (cytosol)
   Genes: g.28017.CDS.1307

19. Methylenetetrahydrofolate Dehydrogenase (NADP), EC 1.5.1.5
   5,10-Methylenetetrahydrofolate + Nicotinamide adenine dinucleotide phosphate <=> 5,10-Methenyltetrahydrofolate + Nicotinamide adenine dinucleotide phosphate - reduced  (cytosol)
   Genes: g.28017.CDS.1141 and g.28017.CDS.1141

20. methylenetetrahydrofolate reductase NADPH2, EC 1.5.1.20
   5-Methyltetrahydrofolate + Nicotinamide adenine dinucleotide phosphate <=> 2 proton + 5,10-Methylenetetrahydrofolate + Nicotinamide adenine dinucleotide phosphate - reduced  (cytosol)

21. GTP 7, 8-8, 9-Dihydrolase, EC 3.5.4.16
   GTP + Water => Formamidopyrimidine nucleoside triphosphate  (cytosol)
   Genes: g.28017.CDS.454 or g.28017.CDS.329

22. Formamidopyrimidine Nucleoside Triphosphate 7, 8-8, 9-Dihydrolase, EC 3.5.4.16
   Formamidopyrimidine nucleoside triphosphate + Water => 2,5-Diaminopyrimidine nucleoside triphosphate + Formate + proton  (cytosol)
   Genes: g.28017.CDS.454 or g.28017.CDS.329

23. GTP 7, 8-8, 9-Dihydrolase, EC 3.5.4.16
   2,5-Diaminopyrimidine nucleoside triphosphate => 2,5-Diamino-6-(5-triphosphoryl-3,4-trihydroxy-2-oxopentyl)- amino-4-oxopyrimidine  (cytosol)
   Genes: g.28017.CDS.454 or g.28017.CDS.329

24. 2-Amino-4-Hydroxy-6- (Erythro-1, 2, 3-Trihydroxypropyl) Dihydropteridine Triphosphate 7, 8-8, 9-Dihydrolase, EC 3.5.4.16
   7,8-dihydroneopterin 3-triphosphate(4-) + Water => 2,5-Diamino-6-(5-triphosphoryl-3,4-trihydroxy-2-oxopentyl)- amino-4-oxopyrimidine  (cytosol)
   Genes: g.28017.CDS.454 or g.28017.CDS.329

Genes: 883077.3.1571.peg, g.28017.CDS.1675, 883077.3.1641_12.peg, 883077.3.1402_11_19.peg, 883077.3.567_7.peg, 883077.3.peg.567, g.28017.CDS.120, 883077.3.peg.566, 883077.3.566.peg, 883077.3.peg.1402, g.28017.CDS.1400, g.28017.CDS.507, g.28017.CDS.1307, g.28017.CDS.68, g.28017.CDS.1141, g.28017.CDS.454, g.28017.CDS.329